De Novo Triacylglycerol Biosynthesis TG(22:0/22:0/i-24:0) (SMP0036300, PW037202)

Organism: Homo sapiens
Category: Metabolic

Summary
A triglyceride (TG, triacylglycerol, TAG, or triacylglyceride) is an ester derived from glycerol and three fatty acids. Triglycerides are the main constituents of body fat in humans and other animals, as well as vegetable fat. They are also present in the blood to enable the bidirectional transference of adipose fat and blood glucose from the liver, and are a major component of human skin oils. (Wikipedia) De novo biosynthesis of triglycerides is also known as the phosphatidic acid pathway, and it is mainly associated with the liver and adipose tissue. All membrane-localized enzymes are coloured dark green in the image. First, dihydroxyacetone phosphate (or glycerone phosphate) from glycolysis is used by the cytosolic enzyme glycerol-3-phosphate dehydrogenase [NAD(+)] to synthesize sn-glycerol 3-phosphate. Second, the mitochondrial outer membrane enzyme glycerol-3-phosphate acyltransferase esterifies an acyl-group to the sn-1 position of sn-glycerol 3-phosphate to form 1-acyl-sn-glycerol 3-phosphate (lysophosphatidic acid or LPA). The next three steps are localized to the endoplasmic reticulum membrane. The enzyme 1-acyl-sn-glycerol-3-phosphate acyltransferase converts LPA into phosphatidic acid (1,2-diacyl-sn-glycerol 3-phosphate) by esterifying an acyl-group to the sn-2 position of the glycerol backbone. Next, magnesium-dependent phosphatidate phosphatase catalyzes the conversion of phosphatidic acid into diacylglycerol. Last, the enzyme diacylglycerol O-acyltransferase synthesizes triacylglycerol from diacylglycerol and a fatty acyl-CoA.

Proteins
Glycerol-3-phosphate acyltransferase 1, mitochondrial (GPAM, Q9HCL2); Glycerol-3-phosphate dehydrogenase [NAD(+)], cytoplasmic (GPD1, P21695); 1-acyl-sn-glycerol-3-phosphate acyltransferase alpha (AGPAT1, Q99943); Diacylglycerol O-acyltransferase 1 (DGAT1, O75907); Phosphatidate phosphatase LPIN1 (LPIN1, Q14693)

Metabolites
Coenzyme A; DG(22:0/22:0/0:0); Dihydroxyacetone phosphate; Docosanoyl-CoA; Glycerol 3-phosphate; Hydrogen Ion; Isotetracosanoyl-CoA; LPA(22:0/0:0); NAD; NADH; PA(22:0/22:0); Phosphate; TG(22:0/22:0/i-24:0); Water

Reactions and transport
1. NADH + Dihydroxyacetone phosphate + Hydrogen Ion => NAD + Glycerol 3-phosphate; catalyst: Glycerol-3-phosphate dehydrogenase [NAD(+)], cytoplasmic (GPD1)
2. Docosanoyl-CoA + Glycerol 3-phosphate => Coenzyme A + LPA(22:0/0:0); catalyst: Glycerol-3-phosphate acyltransferase 1, mitochondrial (GPAM)
3. Docosanoyl-CoA + LPA(22:0/0:0) => Coenzyme A + PA(22:0/22:0); catalyst: 1-acyl-sn-glycerol-3-phosphate acyltransferase alpha (AGPAT1)
4. PA(22:0/22:0) + Water => DG(22:0/22:0/0:0) + Phosphate; catalyst: Phosphatidate phosphatase LPIN1 (LPIN1)
5. Isotetracosanoyl-CoA + DG(22:0/22:0/0:0) => Coenzyme A + TG(22:0/22:0/i-24:0); catalyst: Diacylglycerol O-acyltransferase 1 (DGAT1)

Linked pathways
Glycolysis via Dihydroxyacetone phosphate

References
PMID 18238778, PMID 21873652, PMID 16214399, PMID 8944226, PMID 24549054, PMID 7772607, PMID 14702039, PMID 17974005